# Cardiolipin Biosynthesis CL(15:0/23:0/i-24:0/a-25:0) (SMP0662817)

Organism: Rattus norvegicus
Category: Metabolite Pathway / Metabolic
Propagated by homology from SMP0222303

## Summary
Cardiolipin (CL) is an important component of the inner mitochondrial membrane where it constitutes about 20% of the total lipid composition. It is essential for the optimal function of numerous enzymes that are involved in mitochondrial energy metabolism (Wikipedia). Cardiolipin biosynthesis occurs mainly in the mitochondria, but there also exists an alternative synthesis route for CDP-diacylglycerol that takes place in the endoplasmic reticulum. This second route may supplement this pathway. All membrane-localized enzymes are coloured dark green in the image. First, dihydroxyacetone phosphate (or glycerone phosphate) from glycolysis is used by the cytosolic enzyme glycerol-3-phosphate dehydrogenase [NAD(+)] to synthesize sn-glycerol 3-phosphate. Second, the mitochondrial outer membrane enzyme glycerol-3-phosphate acyltransferase esterifies an acyl-group to the sn-1 position of sn-glycerol 3-phosphate to form 1-acyl-sn-glycerol 3-phosphate (lysophosphatidic acid or LPA). Third, the enzyme 1-acyl-sn-glycerol-3-phosphate acyltransferase converts LPA into phosphatidic acid (PA or 1,2-diacyl-sn-glycerol 3-phosphate) by esterifying an acyl-group to the sn-2 position of the glycerol backbone. PA is then transferred to the inner mitochondrial membrane to continue cardiolipin synthesis. Fourth, magnesium-dependent phosphatidate cytidylyltransferase catalyzes the conversion of PA into CDP-diacylglycerol. Fifth, CDP-diacylglycerol--glycerol-3-phosphate 3-phosphatidyltransferase synthesizes phosphatidylglycerophosphate (PGP). Sixth, phosphatidylglycerophosphatase and protein-tyrosine phosphatase dephosphorylates PGP to form phosphatidylglycerol (PG). Last, cardiolipin synthase catalyzes the synthesis of cardiolipin by transferring a phosphatidyl group from a second CDP-diacylglycerol to PG. It requires a divalent metal cation cofactor.

## References
PMID 15057822, PMID 22673903, PMID 15489334, PMID 15632090